Path2Models BMID000000141015: Brassinosteroid biosynthesis
Organism: Shewanella sp. (strain MR-4)
1 reaction and 1 gene.
The model assigns no subsystems; reactions are grouped by the KEGG pathway of their KEGG reaction, so a group may be only a fragment of its pathway. Arrows are two-way because the pipeline did not curate directions.

reaction | equation | compartment | EC | gene rule | PMID
MNXR17287_i: 3-beta-hydroxysteroid dehydrogenase | H(+) + NADH(2-) + campest-4-en-3-one <=> campest-4-en-3beta-ol + NAD(+) | intracellular | 1.1.1.-, 1.1.1.145 | MetaCyc_GI2N_2660_MONOMER | -